Path2Models BMID000000142378: Tropane, piperidine and pyridine alkaloid biosynthesis
Organism: Sulfurospirillum barnesii (strain ATCC 700032 / DSM 10660 / SES-3)
2 reactions and 2 genes.
The model assigns no subsystems; reactions are grouped by the KEGG pathway of their KEGG reaction, so a group may be only a fragment of its pathway. Arrows are two-way because the pipeline did not curate directions.

1. L-Phenylalanine:2-oxoglutarate aminotransferase, EC 2.6.1.1, 2.6.1.24, 2.6.1.42, 2.6.1.5, 2.6.1.57, 2.6.1.58, 2.6.1.60, 2.6.1.7, 2.6.1.9
   2-oxoglutarate + L-phenylalanine <=> keto-phenylpyruvate + L-glutamate  (intracellular)
   Genes: Sulba_0235 or Sulba_1313

2. L-phenylalanine:pyruvate aminotransferase, EC 2.6.1.58
   pyruvate + L-phenylalanine <=> keto-phenylpyruvate + L-alanine zwitterion  (intracellular)
   Genes: Sulba_0235 or Sulba_1313

Genes: Sulba_0235, Sulba_1313